Model Exported from COBRA Toolbox (hongzhonglu/yeast_GEM_multi_omics_analysis): Riboflavin metabolism
Organism: Saccharomyces cerevisiae S288C
12 reactions and 9 genes.

- D-ribulose 5-phosphate → 2-hydroxy-3-oxobutyl phosphate + formate + H+ in the cytoplasm. 3,4-dihydroxy-2-butanone-4-phosphate synthase, encoded by RIB3 [YDR487C].
- 2-hydroxy-3-oxobutyl phosphate + 5-amino-6-(D-ribitylamino)uracil → 6,7-dimethyl-8-(1-D-ribityl)lumazine + H+ + 2 H2O + phosphate in the cytoplasm. riboflavin synthase, encoded by RIB4 [YOL143C]. model.S(601,738) curated (PR #222)
- 2 6,7-dimethyl-8-(1-D-ribityl)lumazine + H+ → 5-amino-6-(D-ribitylamino)uracil + riboflavin in the cytoplasm. riboflavin synthase, encoded by RIB5 [YBR256C]. model.S(601,739) curated (PR #222)
- ATP + riboflavin → ADP + FMN + H+ in the cytoplasm. riboflavin kinase, encoded by FMN1 [YDR236C].
- ATP + FMN + H+ → diphosphate + FAD in the cytoplasm. FMN adenylyltransferase, encoded by FAD1 [YDL045C].
- FMN + H2O ⇌ phosphate + riboflavin in the cytoplasm. riboflavin-5-phosphate phosphohydrolase, encoded by DIA3 [YDL024C]. added after new annotation (PR #142)
- GTP + 3 H2O → 2,5-diamino-4-hydroxy-6-(5-phosphoribosylamino)pyrimidine + diphosphate + formate + 2 H+ in the cytoplasm. GTP cyclohydrolase II, encoded by RIB1 [YBL033C].
- 2,5-diamino-4-hydroxy-6-(5-phosphoribosylamino)pyrimidine + H+ + NADPH → 2,5-diamino-6-(5-phosphono)ribitylamino-4(3H)-pyrimidinone + NADP(+) in the cytoplasm. 2,5-diamino-6-ribosylamino-4(3H)-pyrimidinone 5'-phosphate reductase (NADPH), encoded by RIB7 [YBR153W].
- 2,5-diamino-6-(5-phosphono)ribitylamino-4(3H)-pyrimidinone + H+ + H2O → 5-amino-6-(5-phosphoribitylamino)uracil + ammonium in the cytoplasm. 2,5-diamino-6-ribitylamino-4(3H)-pyrimidinone 5'-phosphate deaminase, encoded by RIB2 [YOL066C]. KEGG ID curated (PR #220)
- 5-amino-6-(5-phosphoribitylamino)uracil + H2O → 5-amino-6-(D-ribitylamino)uracil + phosphate in the cytoplasm. pyrimidine phosphatase, no gene assigned.
- ATP + riboflavin → ADP + FMN + H+ in the cytoplasm. riboflavin kinase, encoded by FMN1 [YDR236C].
- ATP + FMN + H+ → diphosphate + FAD in the cytoplasm. FMN adenylyltransferase, encoded by FAD1 [YDL045C].

Genes: RIB2, RIB7, RIB3, FAD1, RIB1, FMN1, RIB4, RIB5, DIA3